AGORA2 Acinetobacter baumannii 6014059: Glycine, serine, alanine, and threonine metabolism
Organism: Acinetobacter baumannii 6014059
22 reactions and 27 genes.

1. Aminoacetone:Oxygen Oxidoreductase (Deaminating) (Flavin-Containing), EC 1.4.3.21, 1.4.3.4, 1.4.3.6
   ammonioacetone + H2O + O2 -> Hydrogen peroxide + methylglyoxal + Ammonium  (cytosol)
   Genes: Acinetobacter_baumannii_6014059__.RAST.CDS.3010

2. aspartate kinase, irreversible
   L-aspartate + ATP -> 4-Phospho-L-aspartate + ADP  (cytosol)
   Genes: Acinetobacter_baumannii_6014059__.RAST.CDS.2443

3. aspartate-semialdehyde dehydrogenase, EC 1.2.1.11
   L-Aspartate 4-semialdehyde + NADP+ + phosphate <-> 4-Phospho-L-aspartate + H+ + NADPH  (cytosol)
   Genes: Acinetobacter_baumannii_6014059__.RAST.CDS.716

4. choline dehydrogenase, EC 1.1.1.-, 1.1.1.1
   Choline + NAD+ -> betaine aldehyde + H+ + NADH  (cytosol)
   Genes: Acinetobacter_baumannii_6014059__.RAST.CDS.1053

5. betaine-aldehyde dehydrogenase, EC 1.2.1.8
   betaine aldehyde + H2O + NAD+ -> glycine betaine + 2 H+ + NADH  (cytosol)
   Genes: Acinetobacter_baumannii_6014059__.RAST.CDS.1054

6. betaine-aldehyde dehydrogenase, EC 1.2.1.8
   betaine aldehyde + H2O + NADP+ -> glycine betaine + 2 H+ + NADPH  (cytosol)
   Genes: Acinetobacter_baumannii_6014059__.RAST.CDS.1054

7. pro-D[c]:oxygen oxidoreductase (deaminating), EC 1.4.3.3
   O2 + D-proline -> 1-pyrroline-2-carboxylate + Hydrogen peroxide + H+  (cytosol)
   Genes: Acinetobacter_baumannii_6014059__.RAST.CDS.511

8. glycerate dehydrogenase, EC 1.1.1.29
   H+ + 3-hydroxypyruvate + NADH <-> D-glycerate + NAD+  (cytosol)
   Genes: Acinetobacter_baumannii_6014059__.RAST.CDS.2523

9. Glycerate dehydrogenase (NADP), EC 1.1.1.79, 1.1.1.81
   H+ + 3-hydroxypyruvate + NADPH <-> D-glycerate + NADP+  (cytosol)
   Genes: Acinetobacter_baumannii_6014059__.RAST.CDS.2523

10. homoserine dehydrogenase (NADH), EC 1.1.1.3
   L-homoserine + NAD+ <-> L-Aspartate 4-semialdehyde + H+ + NADH  (cytosol)
   Genes: Acinetobacter_baumannii_6014059__.RAST.CDS.2344 or Acinetobacter_baumannii_6014059__.RAST.CDS.1993

11. homoserine dehydrogenase (NADPH), EC 1.1.1.3
   L-homoserine + NADP+ <-> L-Aspartate 4-semialdehyde + H+ + NADPH  (cytosol)
   Genes: Acinetobacter_baumannii_6014059__.RAST.CDS.2344 or Acinetobacter_baumannii_6014059__.RAST.CDS.1993

12. homoserine kinase, EC 2.7.1.39
   ATP + L-homoserine -> ADP + H+ + O-phosphonato-L-homoserine(2-)  (cytosol)
   Genes: Acinetobacter_baumannii_6014059__.RAST.CDS.1709 or Acinetobacter_baumannii_6014059__.RAST.CDS.1749

13. Threonine Synthase, EC 4.2.3.1
   H2O + O-phosphonato-L-homoserine(2-) -> phosphate + L-threonine  (cytosol)
   Genes: Acinetobacter_baumannii_6014059__.RAST.CDS.2345

14. L-Threonine Deaminase, EC 4.3.1.19
   L-threonine -> 2-Oxobutanoate + Ammonium  (cytosol)
   Genes: Acinetobacter_baumannii_6014059__.RAST.CDS.3510 or Acinetobacter_baumannii_6014059__.RAST.CDS.1000

15. 3-Phospho-D-glycerateNAD+ 2-oxidoreductase, EC 1.1.1.95
   3-Phospho-D-glycerate + NAD+ <-> 3-phosphonatooxypyruvate(3-) + H+ + NADH  (cytosol)
   Genes: Acinetobacter_baumannii_6014059__.RAST.CDS.3115 or Acinetobacter_baumannii_6014059__.RAST.CDS.1335

16. Phosphoserine Transaminase, EC 2.6.1.52
   3-phosphonatooxypyruvate(3-) + L-glutamate -> 2-Oxoglutarate + O-Phospho-L-serine  (cytosol)
   Genes: Acinetobacter_baumannii_6014059__.RAST.CDS.3327

17. Phosphoserine Phosphatase (L-Serine), EC 3.1.3.3
   H2O + O-Phospho-L-serine -> phosphate + L-serine  (cytosol)
   Genes: Acinetobacter_baumannii_6014059__.RAST.CDS.3242 or Acinetobacter_baumannii_6014059__.RAST.CDS.699 or Acinetobacter_baumannii_6014059__.RAST.CDS.1709 or Acinetobacter_baumannii_6014059__.RAST.CDS.877 or Acinetobacter_baumannii_6014059__.RAST.CDS.3362

18. Glycine Hydroxymethyltransferase, Reversible, EC 2.1.2.1
   L-serine + 5,6,7,8-Tetrahydrofolate <-> Glycine + H2O + 5,10-Methylenetetrahydrofolate  (cytosol)
   Genes: Acinetobacter_baumannii_6014059__.RAST.CDS.2580

19. glycine-cleavage complex, EC 1.4.4.2
   Glycine + H+ + Lipoylprotein -> S-Aminomethyldihydrolipoylprotein + CO2  (cytosol)
   Genes: Acinetobacter_baumannii_6014059__.RAST.CDS.3456 or Acinetobacter_baumannii_6014059__.RAST.CDS.2288

20. glycine cleavage complex, EC 2.1.2.10
   S-Aminomethyldihydrolipoylprotein + 5,6,7,8-Tetrahydrofolate -> Dihydrolipolprotein + 5,10-Methylenetetrahydrofolate + Ammonium  (cytosol)
   Genes: unknown gene and Acinetobacter_baumannii_6014059__.RAST.CDS.291

21. glycine-cleavage complex, EC 1.8.1.4
   Dihydrolipolprotein + NAD+ -> H+ + Lipoylprotein + NADH  (cytosol)
   Genes: Acinetobacter_baumannii_6014059__.RAST.CDS.1378 or ((Acinetobacter_baumannii_6014059__.RAST.CDS.3456 or Acinetobacter_baumannii_6014059__.RAST.CDS.2288) and Acinetobacter_baumannii_6014059__.RAST.CDS.291) or (unknown gene and Acinetobacter_baumannii_6014059__.RAST.CDS.291 and unknown gene)

22. d_Serine deaminase, EC 4.3.1.18
   D-serine -> Ammonium + Pyruvate  (cytosol)
   Genes: Acinetobacter_baumannii_6014059__.RAST.CDS.443

Genes: Acinetobacter_baumannii_6014059__.RAST.CDS.3010, Acinetobacter_baumannii_6014059__.RAST.CDS.716, Acinetobacter_baumannii_6014059__.RAST.CDS.2443, Acinetobacter_baumannii_6014059__.RAST.CDS.1054, Acinetobacter_baumannii_6014059__.RAST.CDS.1053, Acinetobacter_baumannii_6014059__.RAST.CDS.511, Acinetobacter_baumannii_6014059__.RAST.CDS.3456, Acinetobacter_baumannii_6014059__.RAST.CDS.2288, Acinetobacter_baumannii_6014059__.RAST.CDS.291, Acinetobacter_baumannii_6014059__.RAST.CDS.1378, Acinetobacter_baumannii_6014059__.RAST.CDS.2580, Acinetobacter_baumannii_6014059__.RAST.CDS.2523, Acinetobacter_baumannii_6014059__.RAST.CDS.2344, Acinetobacter_baumannii_6014059__.RAST.CDS.1993, Acinetobacter_baumannii_6014059__.RAST.CDS.1709, Acinetobacter_baumannii_6014059__.RAST.CDS.1749, Acinetobacter_baumannii_6014059__.RAST.CDS.3115, Acinetobacter_baumannii_6014059__.RAST.CDS.1335, Acinetobacter_baumannii_6014059__.RAST.CDS.3327, Acinetobacter_baumannii_6014059__.RAST.CDS.3242, Acinetobacter_baumannii_6014059__.RAST.CDS.699, Acinetobacter_baumannii_6014059__.RAST.CDS.877, Acinetobacter_baumannii_6014059__.RAST.CDS.3362, Acinetobacter_baumannii_6014059__.RAST.CDS.443, Acinetobacter_baumannii_6014059__.RAST.CDS.3510, Acinetobacter_baumannii_6014059__.RAST.CDS.1000, Acinetobacter_baumannii_6014059__.RAST.CDS.2345